One subsystem of Mada106 (Talon-Jost/SynCom), a genome-scale metabolic model of an organism or community that the file does not name: 4 reactions and 3 genes.

1. Ethanol:NADP+ oxidoreductase, EC 1.1.1.2
   NADP + Ethanol <=> H+ + NADPH + Acetaldehyde  (cytosol)
   Genes: gnl_DSMZ_unitig_0_quiver_consensus_3111262_3110267

2. Glycerol:NADP+ oxidoreductase, EC 1.1.1.2
   NADP + Glycerol <=> H+ + NADPH + D-Glyceraldehyde  (cytosol)
   Genes: gnl_DSMZ_unitig_0_quiver_consensus_3015558_3014731 or gnl_DSMZ_unitig_0_quiver_consensus_3111262_3110267 or gnl_DSMZ_unitig_0_quiver_consensus_3145534_3146394

3. indole-3-ethanol:NADP+ oxidoreductase, EC 1.1.1.2
   NADP + Tryptophol <=> H+ + NADPH + Indoleacetaldehyde  (cytosol)
   Genes: gnl_DSMZ_unitig_0_quiver_consensus_3111262_3110267

4. 6-Hydroxyhexanoate:NADP+ oxidoreductase, EC 1.1.1.2
   NADP + 6-Hydroxyhexanoate <=> H+ + NADPH + 6-Oxohexanoate  (cytosol)
   Genes: gnl_DSMZ_unitig_0_quiver_consensus_3111262_3110267

Genes: gnl_DSMZ_unitig_0_quiver_consensus_3111262_3110267, gnl_DSMZ_unitig_0_quiver_consensus_3015558_3014731, gnl_DSMZ_unitig_0_quiver_consensus_3145534_3146394

Subsystem: traumatin and (Z)-3-hexen-1-yl acetate biosynthesis